One subsystem of AGORA2 Acinetobacter baumannii WC A 92, a genome-scale metabolic model of Acinetobacter baumannii WC A 92, version 2.01: 157 reactions and 107 genes.

1. Demand for ATP, Cytosolic
   ATP + H2O -> ADP + H+ + phosphate  (cytosol)
   MetaNetX MNXR892

2. DNA replication
   -> DNA replication  (cytosol)
   Genes: ACINWCA92_RS22460 and ACINWCA92_RS13860 and unknown gene and ACINWCA92_RS22465 and ACINWCA92_RS20665 and ACINWCA92_RS12450 and ACINWCA92_RS12785 and unknown gene and ACINWCA92_RS19930 and unknown gene and ACINWCA92_RS10795 and ACINWCA92_RS10805 and ACINWCA92_RS11515 and (ACINWCA92_RS17980 or ACINWCA92_RS20870) and ACINWCA92_RS05535 and ACINWCA92_RS22330 and ACINWCA92_RS13170 and ACINWCA92_RS18360 and (ACINWCA92_RS06260 or ACINWCA92_RS07215) and unknown gene and ACINWCA92_RS10810 and ACINWCA92_RS13870 and unknown gene

3. Protein biosynthesis
   -> Protein biosynthesis  (cytosol)
   Genes: ACINWCA92_RS06975 and ACINWCA92_RS09965 and ACINWCA92_RS09925 and ACINWCA92_RS10020 and ACINWCA92_RS15375 and ACINWCA92_RS10435 and ACINWCA92_RS09695 and ACINWCA92_RS09990 and ACINWCA92_RS09985 and ACINWCA92_RS13350 and ACINWCA92_RS09930 and ACINWCA92_RS20160 and ACINWCA92_RS09920 and ACINWCA92_RS09935 and ACINWCA92_RS10000 and ACINWCA92_RS20400 and ACINWCA92_RS09980 and ACINWCA92_RS20050 and ACINWCA92_RS09955 and ACINWCA92_RS10430 and ACINWCA92_RS19070 and ACINWCA92_RS12410 and ACINWCA92_RS22485 and ACINWCA92_RS19160 and ACINWCA92_RS17105 and unknown gene and ACINWCA92_RS09945 and ACINWCA92_RS09970 and ACINWCA92_RS20165 and ACINWCA92_RS09950 and ACINWCA92_RS19125 and ACINWCA92_RS13340 and ACINWCA92_RS10240 and ACINWCA92_RS20395 and ACINWCA92_RS19120 and ACINWCA92_RS10745 and ACINWCA92_RS06410 and ACINWCA92_RS21040 and ACINWCA92_RS10010 and ACINWCA92_RS19095 and ACINWCA92_RS19100 and ACINWCA92_RS10025 and ACINWCA92_RS07475 and ACINWCA92_RS12835 and ACINWCA92_RS14540 and ACINWCA92_RS10045 and ACINWCA92_RS07490 and ACINWCA92_RS06995 and ACINWCA92_RS06850 and ACINWCA92_RS13180 and ACINWCA92_RS14665 and ACINWCA92_RS13095 and ACINWCA92_RS06990 and (ACINWCA92_RS19730 or ACINWCA92_RS20530) and ACINWCA92_RS10440 and ACINWCA92_RS10235 and ACINWCA92_RS10815 and ACINWCA92_RS08530 and ACINWCA92_RS21965 and ACINWCA92_RS09975 and ACINWCA92_RS09960 and ACINWCA92_RS16525 and ACINWCA92_RS20405 and ACINWCA92_RS09995 and ACINWCA92_RS10005 and ACINWCA92_RS21320 and ACINWCA92_RS07055 and ACINWCA92_RS10015 and ACINWCA92_RS10035 and ACINWCA92_RS20055 and unknown gene and ACINWCA92_RS10030 and (ACINWCA92_RS22625 or ACINWCA92_RS12550) and ACINWCA92_RS10040 and ACINWCA92_RS12830 and ACINWCA92_RS09910 and ACINWCA92_RS13345

4. RNA transcription
   -> RNA transcription  (cytosol)
   Genes: ACINWCA92_RS06925 and ACINWCA92_RS0104310 and unknown genes and ACINWCA92_RS13335 and ACINWCA92_RS16605 and ACINWCA92_RS09915 and ACINWCA92_RS10680 and ACINWCA92_RS13330 and unknown gene and ACINWCA92_RS07480 and ACINWCA92_RS12295 and ACINWCA92_RS10820

Boundary reactions, cytosol, leaves the system: 4-Hydroxy-benzyl alcohol; 5-deoxyribose; 5-Methylthio-D-ribose; S-Adenosyl-4-methylthio-2-oxobutanoate; Sodium; Biotin; 5-Deoxyadenosine; KDO(2)-lipid IV(A) with laurate; [ThiS protein].

Boundary reactions, extracellular space, both ways: 2-Hydroxyphenylacetate; 4-Aminobutanoate; 4-hydroxyphenylacetate; 7-Aminoclonazepam; Malonate; L-cysteate(1-); Acetate; Acetoacetate; Acetaldehyde; N-acetyl-D-glucosamine; Adenine; Adenosylcobalamin; 2-Oxoglutarate; D-alanine; L-alanine; L-alanyl-L-aspartate; L-alanyl-L-glutamine; L-alanyl-L-glutamate; L-alanylglycine; L-alanyl-L-histidine; L-alanyl-L-leucine; L-alanyl-L-threonine; Allantoin; 7-Amino Nitrozepam; Arbutin; L-arginine; L-aspartate; (R)-3-hydroxybutyrate; Butyrate; butanesulfonate; calcium(2+); Cob(I)alamin; Cob(II)alamin; Cadmium; L-cysteinylglycine; Chloramphenicol; Choline; Citrate; Chloride; Carbon dioxide; Co2+; cytosine; Cu2+; Clonazepam; ethanesulfonate; Ethanol; Fe2+; Fe3+; Ferrichrome; D-Fructose; Fumarate; D-Galactonate; galactitol; D-Glucosamine; glycolaldehyde; D-glucose; L-glutamate; Glycine; Glycyl-L-asparagine; Glycyl-L-aspartate; glycine betaine; Gly-Cys; Glycyl-L-glutamine; Glycyl-L-glutamate; Glycylleucine; Glycyl-L-methionine; Glycylphenylalanine; Glycylproline; Glycyl-L-tyrosine; proton; Water; hexanesulfonate; Hg2+; L-histidine; Hypoxanthine; L-isoleucine; Isethionic acid; potassium; D-lactate; L-lactate; L-leucine; L-lysine; L-malate; Maltose; D-Mannose; methanol; D-Methionine; L-methionine; L-methionyl-L-alanine; L-methionine-R-sulfoxide; L-Methionine Sulfoxide; magnesium; Mn2+; D-Mannitol; 3-(n-Morpholino)Propanesulfonic Acid; Menaquinone 8; methanesulfonate; Sodium; Nicotinate; Nitrosochloramphenicol; Ammonium; Nitrite; Nitrate; Nitrazepam, Benzalin, Neozepam; O2; octadecanoate (n-C18:0); Ornithine; oxalate(2-); phenylacetate; Lead; L-phenylalanine; Protoheme; keto-phenylpyruvate; hydrogenphosphate; Pimelate; (R)-Pantothenate; Diphosphate; L-proline; R406; R788 (Fostamatinib); Riboflavin; Salicin; D-glucitol; D-serine; L-serine; sulfate; Spermidine; Succinate; Sucrose; sulfoacetate; Taurine; Thiamin; Trehalose; L-tryptophan; thiosulfate(2-); tetradecanoate (n-C14:0); L-tyrosine; uracil; L-valine; Xanthine; Zinc.

Boundary reactions, cytosol, both ways: Produced biomass; Sulfur; Thiocarboxy-[ThiS protein].

Genes: ACINWCA92_RS22460, ACINWCA92_RS13860, ACINWCA92_RS22465, ACINWCA92_RS20665, ACINWCA92_RS12450, ACINWCA92_RS12785, ACINWCA92_RS19930, ACINWCA92_RS10795, ACINWCA92_RS10805, ACINWCA92_RS11515, ACINWCA92_RS17980, ACINWCA92_RS20870, ACINWCA92_RS05535, ACINWCA92_RS22330, ACINWCA92_RS13170, ACINWCA92_RS18360, ACINWCA92_RS06260, ACINWCA92_RS07215, ACINWCA92_RS10810, ACINWCA92_RS13870, ACINWCA92_RS06975, ACINWCA92_RS09965, ACINWCA92_RS09925, ACINWCA92_RS10020, ACINWCA92_RS15375, ACINWCA92_RS10435, ACINWCA92_RS09695, ACINWCA92_RS09990, ACINWCA92_RS09985, ACINWCA92_RS13350, ACINWCA92_RS09930, ACINWCA92_RS20160, ACINWCA92_RS09920, ACINWCA92_RS09935, ACINWCA92_RS10000, ACINWCA92_RS20400, ACINWCA92_RS09980, ACINWCA92_RS20050, ACINWCA92_RS09955, ACINWCA92_RS10430, ACINWCA92_RS19070, ACINWCA92_RS12410, ACINWCA92_RS22485, ACINWCA92_RS19160, ACINWCA92_RS17105, ACINWCA92_RS09945, ACINWCA92_RS09970, ACINWCA92_RS20165, ACINWCA92_RS09950, ACINWCA92_RS19125, ACINWCA92_RS13340, ACINWCA92_RS10240, ACINWCA92_RS20395, ACINWCA92_RS19120, ACINWCA92_RS10745, ACINWCA92_RS06410, ACINWCA92_RS21040, ACINWCA92_RS10010, ACINWCA92_RS19095, ACINWCA92_RS19100, ACINWCA92_RS10025, ACINWCA92_RS07475, ACINWCA92_RS12835, ACINWCA92_RS14540, ACINWCA92_RS10045, ACINWCA92_RS07490, ACINWCA92_RS06995, ACINWCA92_RS06850, ACINWCA92_RS13180, ACINWCA92_RS14665, ACINWCA92_RS13095, ACINWCA92_RS06990, ACINWCA92_RS19730, ACINWCA92_RS20530, ACINWCA92_RS10440, ACINWCA92_RS10235, ACINWCA92_RS10815, ACINWCA92_RS08530, ACINWCA92_RS21965, ACINWCA92_RS09975, ACINWCA92_RS09960, ACINWCA92_RS16525, ACINWCA92_RS20405, ACINWCA92_RS09995, ACINWCA92_RS10005, ACINWCA92_RS21320, ACINWCA92_RS07055, ACINWCA92_RS10015, ACINWCA92_RS10035, ACINWCA92_RS20055, ACINWCA92_RS10030, ACINWCA92_RS22625, ACINWCA92_RS12550, ACINWCA92_RS10040, ACINWCA92_RS12830, ACINWCA92_RS09910, ACINWCA92_RS13345, ACINWCA92_RS06925, ACINWCA92_RS0104310, ACINWCA92_RS13335, ACINWCA92_RS16605, ACINWCA92_RS09915, ACINWCA92_RS10680, ACINWCA92_RS13330, ACINWCA92_RS07480, ACINWCA92_RS12295, ACINWCA92_RS10820

Subsystem: Exchange/demand reaction